Lactobacillus helveticus CNRZ32 (Tjmoutinho/Lactobacillus): Starch and sucrose metabolism
Organism: Lactobacillus helveticus CNRZ32
10 reactions and 8 genes.
The model file names no subsystems; reactions are grouped by the subsystem or pathway that their identifiers have in BiGG, VMH, KEGG or MetaCyc, so a group may be only a fragment of its pathway.

- ATP + Glucose-1-phosphate <=> PPi + ADPglucose in the cytosol. ATP:alpha-D-glucose-1-phosphate adenylyltransferase (EC 2.7.7.27), encoded by 326425_._4_._peg_._893.
- Phosphate + TRHL <=> D-Glucose + beta-D-Glucose 1-phosphate in the cytosol. alpha,alpha-Trehalose:orthophosphate beta-D-glucosyltransferase (EC 2.4.1.64), encoded by 326425_._4_._peg_._294.
- Phosphate + Maltose <=> D-Glucose + beta-D-Glucose 1-phosphate in the cytosol. Maltose:phosphate 1-beta-D-glucosyltransferase (EC 2.4.1.8), encoded by 326425_._4_._peg_._294.
- H2O + Trehalose 6-phosphate <=> D-Glucose + D-glucose-6-phosphate in the cytosol. alpha,alpha-Trehalose-6-phosphate phosphoglucohydrolase (EC 3.2.1.122, 3.2.1.93), encoded by 326425_._4_._peg_._1364.
- H2O + Amylotriose <=> D-Glucose + Maltose in the cytosol. Maltodextrin glucosidase (maltotriose) (EC 2.4.1.8, 3.2.1.20), encoded by 326425_._4_._peg_._292.
- H2O + Maltose => 2 D-Glucose in the cytosol. maltose glucohydrolase (EC 3.2.1.20), encoded by 326425_._4_._peg_._292 or 326425_._4_._peg_._191.
- beta-D-Glucose 1-phosphate <=> beta-D-Glucose 6-phosphate in the cytosol. beta-D-Glucose 1-phosphate 1,6-phosphomutase (EC 5.4.2.6), encoded by 326425_._4_._peg_._295 or 326425_._4_._peg_._295.
- H2O + CELB => 2 beta-D-Glucose in the cytosol. cellobiose glucohydrolase (EC 3.2.1.21), encoded by 326425_._4_._peg_._1148.
- H+ + Glucose-1-phosphate + 1,3-Bisphospho-D-glycerate <=> 3-Phosphoglycerate + alpha-D-glucose-1,6-biphosphate in the cytosol. 3-phospho-D-glyceroyl-phosphate:alpha-D-glucose-1-phosphate 6-phosphotransferase (EC 2.7.1.106), encoded by 326425_._4_._peg_._1252.
- H2O + CELB => 2 D-Glucose in the cytosol. cellobiose glucohydrolase (EC 3.2.1.21, 3.2.1.74), encoded by 326425_._4_._peg_._1148.